Pathway: Metabolic pathways - Homoserinimonas hongtaonis (part 2 of 6)
KEGG pathway salc01100
Organism: Homoserinimonas hongtaonis (Prokaryotes > Bacteria > Actinomycetota > Homoserinimonas)
Genes are placed on KEGG's reference pathway by orthology. The organism may not use every step.

Methylcitrate cycle (module M00982, complete in this genome):
  Alternative to steps 2-3: 2-Methylcitrate <=> (Z)-But-2-ene-1,2,3-tricarboxylate. 2-Methylcitrate <=> (Z)-But-2-ene-1,2,3-tricarboxylate + H2O (R04424, EC 4.2.1.79). Catalysed by 2-methylcitrate dehydratase: C2138_10075.
Step 4: (Z)-But-2-ene-1,2,3-tricarboxylate <=> (2S,3R)-3-Hydroxybutane-1,2,3-tricarboxylate. (2S,3R)-3-Hydroxybutane-1,2,3-tricarboxylate <=> (Z)-But-2-ene-1,2,3-tricarboxylate + H2O (R04425, EC 4.2.1.99). Catalysed by aconitate hydratase A / 2-methylisocitrate dehydratase: acnA.
Step 5: (2S,3R)-3-Hydroxybutane-1,2,3-tricarboxylate <=> Succinate. (2S,3R)-3-Hydroxybutane-1,2,3-tricarboxylate <=> Pyruvate + Succinate (R00409, EC 4.1.3.30). Catalysed by isocitrate/methylisocitrate lyase: C2138_03480; methylisocitrate lyase: prpB (C2138_10070).
Step 6: Succinate <=> Fumarate. Reaction R02164 (C2138_02550, C2138_02545, sdhC, C2138_02555), as in step 8 of module M00009.
Step 7: Fumarate <=> (S)-Malate. Reaction R01082 (aspA), as in step 9 of module M00009.
Step 8: (S)-Malate <=> Oxaloacetate. Reaction R00361 (C2138_10400), as in step 10 of module M00009.

Threonine biosynthesis, aspartate => homoserine => threonine (module M00018, complete in this genome):
Step 1: L-Aspartate <=> 4-Phospho-L-aspartate. Reaction R00480 (C2138_10410), as in step 1 of module M00016.
Step 2: 4-Phospho-L-aspartate <=> L-Aspartate 4-semialdehyde. Reaction R02291 (C2138_10405), as in step 2 of module M00016.
Step 3: L-Aspartate 4-semialdehyde <=> L-Homoserine. L-Homoserine + NAD+ <=> L-Aspartate 4-semialdehyde + NADH + H+ (R01773, EC 1.1.1.3). Catalysed by homoserine dehydrogenase: C2138_03970. Alternatively: L-Homoserine + NADP+ <=> L-Aspartate 4-semialdehyde + NADPH + H+ (R01775, EC 1.1.1.3). Catalysed by homoserine dehydrogenase: C2138_03970.
Step 4: L-Homoserine <=> O-Phospho-L-homoserine. ATP + L-Homoserine <=> ADP + O-Phospho-L-homoserine (R01771, EC 2.7.1.39). Catalysed by homoserine kinase: C2138_03980.
Step 5: O-Phospho-L-homoserine <=> L-Threonine. O-Phospho-L-homoserine + H2O <=> L-Threonine + Orthophosphate (R01466, EC 4.2.3.1). Catalysed by threonine synthase: C2138_03975, C2138_04215.

Pyrimidine deoxyribonucleotide biosynthesis, UDP => dTTP (module M00938, complete in this genome):
Step 1: UDP <=> dUDP. Reaction R02018 (C2138_10125, C2138_10115), as in step 7 of module M00053.
Step 2: dUDP <=> dUTP. Reaction R02331 (C2138_07840), as in step 8 of module M00053.
Step 3: dUTP <=> dUMP. dUTP + H2O <=> dUMP + Diphosphate (R02100, EC 3.6.1.23). Catalysed by dUTP diphosphatase: C2138_07030.
Step 4: dUMP <=> dTMP. dUMP + 5,10-Methylenetetrahydrofolate <=> Dihydrofolate + dTMP (R02101, EC 2.1.1.45). Catalysed by thymidylate synthase: C2138_04475.
Step 5: dTMP <=> dTDP. ATP + dTMP <=> ADP + dTDP (R02094, EC 2.7.4.9). Catalysed by dTMP kinase: C2138_02230.
Step 6: dTDP <=> dTTP. ATP + dTDP <=> ADP + dTTP (R02093, EC 2.7.4.6). Catalysed by nucleoside-diphosphate kinase: C2138_07840.

Ornithine-ammonia cycle (module M00978, complete in this genome):
Step 1: Ammonia <=> L-Glutamine. ATP + L-Glutamate + Ammonia <=> ADP + Orthophosphate + L-Glutamine (R00253, EC 6.3.1.2). Catalysed by glutamine synthetase: C2138_02795, glnA (C2138_07135), glnA (C2138_07145), C2138_07410.
Step 2: L-Glutamine <=> Carbamoyl phosphate. 2 ATP + L-Glutamine + HCO3- + H2O <=> 2 ADP + Orthophosphate + L-Glutamate + Carbamoyl phosphate (R00575, EC 6.3.5.5). Catalysed by carbamoyl-phosphate synthase large subunit: carB (C2138_06740); carbamoyl-phosphate synthase small subunit: C2138_06745.
Step 3: Carbamoyl phosphate <=> L-Citrulline. Carbamoyl phosphate + L-Ornithine <=> Orthophosphate + L-Citrulline (R01398, EC 2.1.3.3). Catalysed by ornithine carbamoyltransferase: argF (C2138_04680).
Step 4: L-Citrulline <=> N-(L-Arginino)succinate. ATP + L-Citrulline + L-Aspartate <=> AMP + Diphosphate + N-(L-Arginino)succinate (R01954, EC 6.3.4.5). Catalysed by argininosuccinate synthase: C2138_12390.
Step 5: N-(L-Arginino)succinate <=> L-Arginine. N-(L-Arginino)succinate <=> Fumarate + L-Arginine (R01086, EC 4.3.2.1). Catalysed by argininosuccinate lyase: argH (C2138_04685).
Step 6: L-Arginine <=> CO2 + Ammonia. L-Arginine + 2 H2O <=> L-Ornithine + CO2 + 2 Ammonia (R13308, EC 3.5.3.27). Catalysed by arginine dihydrolase: C2138_00315.

Ornithine biosynthesis, glutamate => ornithine (module M00028, complete in this genome):
Step 1: L-Glutamate <=> N-Acetyl-L-glutamate. Acetyl-CoA + L-Glutamate <=> CoA + N-Acetyl-L-glutamate (R00259, EC 2.3.1.1). Catalysed by amino-acid N-acetyltransferase: C2138_11385; glutamate N-acetyltransferase / amino-acid N-acetyltransferase: C2138_04665.
Step 2: N-Acetyl-L-glutamate <=> N-Acetyl-L-glutamate 5-phosphate. ATP + N-Acetyl-L-glutamate <=> ADP + N-Acetyl-L-glutamate 5-phosphate (R02649, EC 2.7.2.8). Catalysed by acetylglutamate kinase: argB (C2138_04670).
Step 3: N-Acetyl-L-glutamate 5-phosphate <=> N-Acetyl-L-glutamate 5-semialdehyde. N-Acetyl-L-glutamate 5-semialdehyde + Orthophosphate + NADP+ <=> N-Acetyl-L-glutamate 5-phosphate + NADPH + H+ (R03443, EC 1.2.1.38). Catalysed by N-acetyl-gamma-glutamyl-phosphate reductase: C2138_04660.
Step 4: N-Acetyl-L-glutamate 5-semialdehyde <=> N-Acetylornithine. N-Acetylornithine + 2-Oxoglutarate <=> N-Acetyl-L-glutamate 5-semialdehyde + L-Glutamate (R02283, EC 2.6.1.11). Catalysed by acetylornithine/N-succinyldiaminopimelate aminotransferase: C2138_04675.
Step 5: N-Acetylornithine <=> L-Ornithine. N-Acetylornithine + L-Glutamate <=> L-Ornithine + N-Acetyl-L-glutamate (R02282, EC 2.3.1.35). Catalysed by glutamate N-acetyltransferase / amino-acid N-acetyltransferase: C2138_04665.

Guanine ribonucleotide biosynthesis, IMP => GDP,GTP (module M00050, complete in this genome):
Step 1: IMP <=> Xanthosine 5'-phosphate. IMP + NAD+ + H2O <=> Xanthosine 5'-phosphate + NADH + H+ (R01130, EC 1.1.1.205). Catalysed by IMP dehydrogenase: C2138_01140, C2138_10750.
Step 2: Xanthosine 5'-phosphate <=> GMP. ATP + Xanthosine 5'-phosphate + Ammonia <=> AMP + Diphosphate + GMP (R01230, EC 6.3.5.2). Catalysed by GMP synthase (glutamine-hydrolysing): C2138_01160. Alternatively: ATP + Xanthosine 5'-phosphate + L-Glutamine + H2O <=> AMP + Diphosphate + GMP + L-Glutamate (R01231, EC 6.3.5.2). Catalysed by GMP synthase (glutamine-hydrolysing): C2138_01160.
Step 3: GMP <=> GDP. ATP + GMP <=> ADP + GDP (R00332, EC 2.7.4.8). Catalysed by guanylate kinase: C2138_06730.
Step 4: GDP <=> GTP. ATP + GDP <=> ADP + GTP (R00330, EC 2.7.4.6). Catalysed by nucleoside-diphosphate kinase: C2138_07840.

Pyrimidine ribonucleotide biosynthesis, UMP => UDP/UTP,CDP/CTP (module M00052, complete in this genome):
Step 1: UMP <=> UDP. ATP + UMP <=> ADP + UDP (R00158, EC 2.7.4.22). Catalysed by uridylate kinase: C2138_08635.
Step 2: UDP <=> UTP. ATP + UDP <=> ADP + UTP (R00156, EC 2.7.4.6). Catalysed by nucleoside-diphosphate kinase: C2138_07840.
Step 3: UTP <=> CTP. ATP + UTP + Ammonia <=> ADP + Orthophosphate + CTP (R00571, EC 6.3.4.2). Catalysed by CTP synthase: C2138_04795. Alternatively: ATP + UTP + L-Glutamine + H2O <=> ADP + Orthophosphate + CTP + L-Glutamate (R00573, EC 6.3.4.2). Catalysed by CTP synthase: C2138_04795.
Step 4: CTP <=> CDP. ATP + CDP <=> ADP + CTP (R00570, EC 2.7.4.6). Catalysed by nucleoside-diphosphate kinase: C2138_07840.

Pantothenate biosynthesis, valine/L-aspartate => pantothenate (module M00119, complete in this genome):
Step 1: L-Valine <=> 3-Methyl-2-oxobutanoic acid. Reaction R01214 (C2138_09215), as in step 5 of module M00019.
Step 2: 3-Methyl-2-oxobutanoic acid <=> 2-Dehydropantoate. 5,10-Methylenetetrahydrofolate + 3-Methyl-2-oxobutanoic acid + H2O <=> Tetrahydrofolate + 2-Dehydropantoate (R01226, EC 2.1.2.11). Catalysed by 3-methyl-2-oxobutanoate hydroxymethyltransferase: panB (C2138_07155).
Step 3: 2-Dehydropantoate <=> (R)-Pantoate. (R)-Pantoate + NADP+ <=> 2-Dehydropantoate + NADPH + H+ (R02472, EC 1.1.1.169). Catalysed by 2-dehydropantoate 2-reductase: C2138_04255.
Step 4: New starting compound: L-Aspartate <=> beta-Alanine. L-Aspartate <=> beta-Alanine + CO2 (R00489, EC 4.1.1.11, 4.1.1.15). Catalysed by aspartate 1-decarboxylase: C2138_00260; glutamate decarboxylase: C2138_11355.
Step 5: (R)-Pantoate + beta-Alanine <=> Pantothenate. ATP + (R)-Pantoate + beta-Alanine <=> AMP + Diphosphate + Pantothenate (R02473, EC 6.3.2.1). Catalysed by pantoate--beta-alanine ligase: C2138_11445.

Coenzyme A biosynthesis, pantothenate => CoA (module M00120, complete in this genome):
Step 1: Pantothenate <=> D-4'-Phosphopantothenate. ATP + Pantothenate <=> ADP + D-4'-Phosphopantothenate (R03018, EC 2.7.1.33). Catalysed by type I pantothenate kinase: C2138_10840.
Step 2: D-4'-Phosphopantothenate <=> (R)-4'-Phosphopantothenoyl-L-cysteine. CTP + D-4'-Phosphopantothenate + L-Cysteine <=> CMP + Diphosphate + (R)-4'-Phosphopantothenoyl-L-cysteine (R04231, EC 6.3.2.5). Catalysed by phosphopantothenoylcysteine decarboxylase / phosphopantothenate---cysteine ligase: coaBC (C2138_06720).
Step 3: (R)-4'-Phosphopantothenoyl-L-cysteine <=> Pantetheine 4'-phosphate. (R)-4'-Phosphopantothenoyl-L-cysteine <=> Pantetheine 4'-phosphate + CO2 (R03269, EC 4.1.1.36). Catalysed by phosphopantothenoylcysteine decarboxylase / phosphopantothenate---cysteine ligase: coaBC.
Step 4: Pantetheine 4'-phosphate <=> Dephospho-CoA. ATP + Pantetheine 4'-phosphate <=> Diphosphate + Dephospho-CoA (R03035, EC 2.7.7.3). Catalysed by pantetheine-phosphate adenylyltransferase: C2138_08905.
Step 5: Dephospho-CoA <=> CoA. ATP + Dephospho-CoA <=> ADP + CoA (R00130, EC 2.7.1.24). Catalysed by dephospho-CoA kinase: C2138_06560.

Adenine ribonucleotide biosynthesis, IMP => ADP,ATP (module M00049, complete in this genome):
Step 1: IMP <=> N6-(1,2-Dicarboxyethyl)-AMP. GTP + IMP + L-Aspartate <=> GDP + Orthophosphate + N6-(1,2-Dicarboxyethyl)-AMP (R01135, EC 6.3.4.4). Catalysed by adenylosuccinate synthase: C2138_12345.
Step 2: N6-(1,2-Dicarboxyethyl)-AMP <=> AMP. N6-(1,2-Dicarboxyethyl)-AMP <=> Fumarate + AMP (R01083, EC 4.3.2.2). Catalysed by adenylosuccinate lyase: C2138_13430.
Step 3: AMP <=> ADP. ATP + AMP <=> 2 ADP (R00127, EC 2.7.4.3). Catalysed by adenylate kinase: C2138_10905.
Step 4: ADP <=> ATP. ATP + NDP <=> ADP + Nucleoside triphosphate (R00331, EC 2.7.4.6). Catalysed by nucleoside-diphosphate kinase: C2138_07840.

Formaldehyde assimilation, ribulose monophosphate pathway (module M00345, complete in this genome):
Step 1: D-Ribulose 5-phosphate + Formaldehyde <=> D-arabino-Hex-3-ulose 6-phosphate (R05338, EC 4.1.2.43). Catalysed by 3-hexulose-6-phosphate synthase: C2138_08145.
Step 2: D-arabino-Hex-3-ulose 6-phosphate <=> D-Fructose 6-phosphate (R05339, EC 5.3.1.27). Catalysed by 6-phospho-3-hexuloisomerase: hxlB (C2138_08150).
Step 3: D-Fructose 6-phosphate <=> D-Fructose 1,6-bisphosphate. Reaction R00756 (C2138_00265), as in step 3 of module M00001.
Step 4: D-Fructose 1,6-bisphosphate <=> D-Glyceraldehyde 3-phosphate. Reaction R01068 (C2138_09655), as in step 4 of module M00001.

UDP-Glc biosynthesis, Glc => UDP-Glc (module M00549, complete in this genome):
Step 1: alpha-D-Glucose <=> alpha-D-Glucose 6-phosphate. Reaction R01786 (C2138_04285, C2138_01375, C2138_05720), as in step 1 of module M00001. Alternatively: Reaction R02189 (C2138_07170), as in step 1 of module M00001.
Step 2: alpha-D-Glucose 6-phosphate <=> D-Glucose 1-phosphate. D-Glucose 1-phosphate <=> alpha-D-Glucose 6-phosphate (R00959, EC 5.4.2.2). Catalysed by phosphoglucomutase: C2138_00415.
Step 3: D-Glucose 1-phosphate <=> UDP-glucose. UTP + D-Glucose 1-phosphate <=> Diphosphate + UDP-glucose (R00289, EC 2.7.7.9). Catalysed by UTP--glucose-1-phosphate uridylyltransferase: galU (C2138_10280).

Glycine cleavage system (module M00621, complete in this genome):
Step 1: Glycine + Lipoylprotein <=> [Protein]-S8-aminomethyldihydrolipoyllysine + CO2 (R03425, EC 1.4.4.2). Catalysed by glycine cleavage system P protein (glycine dehydrogenase): gcvP (C2138_09470).
Step 2: [Protein]-S8-aminomethyldihydrolipoyllysine + Tetrahydrofolate <=> Dihydrolipoylprotein + 5,10-Methylenetetrahydrofolate + Ammonia (R04125, EC 2.1.2.10). Catalysed by glycine cleavage system T protein (aminomethyltransferase): gcvT (C2138_09480).
Step 3: Dihydrolipoylprotein <=> Lipoylprotein. Dihydrolipoylprotein + NAD+ <=> Lipoylprotein + NADH + H+ (R03815, EC 1.8.1.4). Catalysed by dihydrolipoyl dehydrogenase: lpdA.
Step 4: From the substrate of step 2: Glycine + Tetrahydrofolate <=> Ammonia + 5,10-Methylenetetrahydrofolate. Glycine + Tetrahydrofolate + NAD+ <=> 5,10-Methylenetetrahydrofolate + Ammonia + CO2 + NADH + H+ (R01221, EC 1.4.1.27). Catalysed by glycine cleavage system P protein (glycine dehydrogenase): gcvP; dihydrolipoyl dehydrogenase: lpdA; glycine cleavage system T protein (aminomethyltransferase): gcvT; glycine cleavage system H protein: gcvH (C2138_09475).

Galactose degradation, Leloir pathway, galactose => alpha-D-glucose-1P (module M00632, complete in this genome):
Step 1: D-Galactose <=> alpha-D-Galactose (R10619, EC 5.1.3.3). Catalysed by aldose 1-epimerase: C2138_01435.
Step 2: alpha-D-Galactose <=> alpha-D-Galactose 1-phosphate. ATP + alpha-D-Galactose <=> ADP + alpha-D-Galactose 1-phosphate (R01092, EC 2.7.1.6). Catalysed by galactokinase: galK (C2138_01425).
Step 3: alpha-D-Galactose 1-phosphate + UDP-glucose <=> UDP-alpha-D-galactose + D-Glucose 1-phosphate. UDP-glucose + alpha-D-Galactose 1-phosphate <=> D-Glucose 1-phosphate + UDP-alpha-D-galactose (R00955, EC 2.7.7.12). Catalysed by UDPglucose--hexose-1-phosphate uridylyltransferase: galT (C2138_01430).
Step 4: UDP-alpha-D-galactose <=> UDP-glucose. UDP-glucose <=> UDP-alpha-D-galactose (R00291, EC 5.1.3.2). Catalysed by UDP-glucose 4-epimerase: galE (C2138_11795), C2138_11850, C2138_11900.

Leucine biosynthesis, 2-oxoisovalerate => 2-oxoisocaproate (module M00432, complete in this genome):
Step 1: 3-Methyl-2-oxobutanoic acid + Acetyl-CoA <=> alpha-Isopropylmalate. alpha-Isopropylmalate + CoA <=> Acetyl-CoA + 3-Methyl-2-oxobutanoic acid + H2O (R01213, EC 2.3.3.13). Catalysed by 2-isopropylmalate synthase: leuA (C2138_07475).
Step 2: alpha-Isopropylmalate => (2R,3S)-3-Isopropylmalate. alpha-Isopropylmalate <=> 2-Isopropylmaleate + H2O (R03968, EC 4.2.1.33). Catalysed by 3-isopropylmalate/(R)-2-methylmalate dehydratase large subunit: leuC (C2138_08980); 3-isopropylmalate/(R)-2-methylmalate dehydratase small subunit: leuD (C2138_08975). Then: (2R,3S)-3-Isopropylmalate <=> 2-Isopropylmaleate + H2O (R04001, EC 4.2.1.33). Catalysed by 3-isopropylmalate/(R)-2-methylmalate dehydratase large subunit: leuC; 3-isopropylmalate/(R)-2-methylmalate dehydratase small subunit: leuD.
Step 3: (2R,3S)-3-Isopropylmalate <=> 4-Methyl-2-oxopentanoate. (2R,3S)-3-Isopropylmalate + NAD+ <=> (2S)-2-Isopropyl-3-oxosuccinate + NADH + H+ (R04426, EC 1.1.1.85). Catalysed by 3-isopropylmalate dehydrogenase: C2138_09220. Then: 4-Methyl-2-oxopentanoate + CO2 <=> (2S)-2-Isopropyl-3-oxosuccinate (R01652). Non-enzymatic.

dTDP-L-Rha biosynthesis, Glc-1P => dTDP-L-Rha (module M00793, complete in this genome):
Step 1: D-Glucose 1-phosphate <=> dTDP-glucose. dTTP + D-Glucose 1-phosphate <=> Diphosphate + dTDP-glucose (R02328, EC 2.7.7.24). Catalysed by glucose-1-phosphate thymidylyltransferase: rfbA (C2138_02880).
Step 2: dTDP-glucose <=> dTDP-4-oxo-6-deoxy-D-glucose. dTDP-glucose <=> dTDP-4-oxo-6-deoxy-D-glucose + H2O (R06513, EC 4.2.1.46). Catalysed by dTDP-glucose 4,6-dehydratase: rfbB (C2138_02855).
Step 3: dTDP-4-oxo-6-deoxy-D-glucose <=> dTDP-4-dehydro-beta-L-rhamnose (R06514, EC 5.1.3.13). Catalysed by dTDP-4-dehydrorhamnose 3,5-epimerase: C2138_02875.
Step 4: dTDP-4-dehydro-beta-L-rhamnose <=> dTDP-L-rhamnose. dTDP-L-rhamnose + NADP+ <=> dTDP-4-dehydro-beta-L-rhamnose + NADPH + H+ (R02777, EC 1.1.1.133). Catalysed by dTDP-4-dehydrorhamnose reductase: rfbD (C2138_02850).

Serine biosynthesis, glycerate-3P => serine (module M00020, complete in this genome):
Step 1: 3-Phospho-D-glycerate <=> 3-Phosphonooxypyruvate. 3-Phospho-D-glycerate + NAD+ <=> 3-Phosphonooxypyruvate + NADH + H+ (R01513, EC 1.1.1.95). Catalysed by D-3-phosphoglycerate dehydrogenase / 2-oxoglutarate reductase: C2138_09250.
Step 2: 3-Phosphonooxypyruvate <=> O-Phospho-L-serine. O-Phospho-L-serine + 2-Oxoglutarate <=> 3-Phosphonooxypyruvate + L-Glutamate (R04173, EC 2.6.1.52). Catalysed by phosphoserine aminotransferase: C2138_01745.
Step 3: O-Phospho-L-serine <=> L-Serine. O-Phospho-L-serine + H2O <=> L-Serine + Orthophosphate (R00582, EC 3.1.3.3). Catalysed by phosphoserine phosphatase: serB (C2138_06380).

C10-C20 isoprenoid biosynthesis, bacteria (module M00364, complete in this genome):
Step 1: Dimethylallyl diphosphate + Isopentenyl diphosphate <=> Geranyl diphosphate. Dimethylallyl diphosphate + Isopentenyl diphosphate <=> Diphosphate + Geranyl diphosphate (R01658, EC 2.5.1.1). Catalysed by geranylgeranyl diphosphate synthase, type I: C2138_05750; geranylgeranyl diphosphate synthase, type II: C2138_12710.
Step 2: Geranyl diphosphate + Isopentenyl diphosphate <=> trans,trans-Farnesyl diphosphate. Geranyl diphosphate + Isopentenyl diphosphate <=> Diphosphate + trans,trans-Farnesyl diphosphate (R02003, EC 2.5.1.10). Catalysed by geranylgeranyl diphosphate synthase, type I: C2138_05750; geranylgeranyl diphosphate synthase, type II: C2138_12710.
Step 3: trans,trans-Farnesyl diphosphate + Isopentenyl diphosphate <=> Geranylgeranyl diphosphate. trans,trans-Farnesyl diphosphate + Isopentenyl diphosphate <=> Diphosphate + Geranylgeranyl diphosphate (R02061, EC 2.5.1.29). Catalysed by geranylgeranyl diphosphate synthase, type I: C2138_05750; geranylgeranyl diphosphate synthase, type II: C2138_12710.

Proline biosynthesis, glutamate => proline (module M00015, complete in this genome):
Step 1: L-Glutamate <=> L-Glutamyl 5-phosphate. ATP + L-Glutamate <=> ADP + L-Glutamyl 5-phosphate (R00239, EC 2.7.2.11). Catalysed by glutamate 5-kinase: proB (C2138_07800).
Step 2: L-Glutamyl 5-phosphate <=> L-Glutamate 5-semialdehyde. L-Glutamate 5-semialdehyde + Orthophosphate + NADP+ <=> L-Glutamyl 5-phosphate + NADPH + H+ (R03313, EC 1.2.1.41). Catalysed by glutamate-5-semialdehyde dehydrogenase: C2138_07795.
Step 3: L-Glutamate 5-semialdehyde <=> (S)-1-Pyrroline-5-carboxylate. L-Glutamate 5-semialdehyde <=> (S)-1-Pyrroline-5-carboxylate + H2O (R03314). Non-enzymatic.
Step 4: (S)-1-Pyrroline-5-carboxylate <=> L-Proline. L-Proline + NADP+ <=> (S)-1-Pyrroline-5-carboxylate + NADPH + H+ (R01251, EC 1.5.1.2). Catalysed by pyrroline-5-carboxylate reductase: proC (C2138_00600).

GDP-Man biosynthesis, Fru-6P => GDP-Man (module M01000, complete in this genome):
Step 1: D-Fructose 6-phosphate <=> D-Mannose 6-phosphate. D-Mannose 6-phosphate <=> D-Fructose 6-phosphate (R00772, EC 5.3.1.8). Catalysed by mannose-6-phosphate isomerase: manA (C2138_03005).
Step 2: D-Mannose 6-phosphate <=> D-Mannose 1-phosphate (R01818, EC 5.4.2.8). Catalysed by phosphomannomutase: C2138_02620, C2138_03035.
Step 3: D-Mannose 1-phosphate <=> GDP-mannose. GTP + D-Mannose 1-phosphate <=> Diphosphate + GDP-mannose (R00885, EC 2.7.7.13). Catalysed by mannose-1-phosphate guanylyltransferase: C2138_02565.

Cysteine biosynthesis, serine => cysteine (module M00021, complete in this genome):
Step 1: L-Serine <=> O-Acetyl-L-serine. L-Serine + Acetyl-CoA <=> O-Acetyl-L-serine + CoA (R00586, EC 2.3.1.30). Catalysed by serine O-acetyltransferase: cysE (C2138_11780).
Step 2: O-Acetyl-L-serine + Hydrogen sulfide <=> L-Cysteine. O-Acetyl-L-serine + Hydrogen sulfide <=> L-Cysteine + Acetate (R00897, EC 2.5.1.47). Catalysed by cysteine synthase: cysK (C2138_11785).

Phosphate acetyltransferase-acetate kinase pathway, acetyl-CoA => acetate (module M00579, complete in this genome):
Step 1: Acetyl-CoA <=> Acetyl phosphate. Acetyl-CoA + Orthophosphate <=> CoA + Acetyl phosphate (R00230, EC 2.3.1.8). Catalysed by phosphate acetyltransferase: C2138_10430.
Step 2: Acetyl phosphate <=> Acetate. ATP + Acetate <=> ADP + Acetyl phosphate (R00315, EC 2.7.2.1). Catalysed by acetate kinase: C2138_10425.

Proline degradation, proline => glutamate (module M00970, complete in this genome):
Step 1: L-Proline <=> (S)-1-Pyrroline-5-carboxylate. L-Proline + Quinone <=> (S)-1-Pyrroline-5-carboxylate + Hydroquinone (R01253, EC 1.5.5.2). Catalysed by RHH-type transcriptional regulator, proline utilization regulon repressor / proline dehydrogenase / delta 1-pyrroline-5-carboxylate dehydrogenase: C2138_00295.
Step 2: (S)-1-Pyrroline-5-carboxylate <=> L-Glutamate 5-semialdehyde. L-Glutamate 5-semialdehyde <=> (S)-1-Pyrroline-5-carboxylate + H2O (R03314). Non-enzymatic.
Step 3: L-Glutamate 5-semialdehyde <=> L-Glutamate. L-Glutamate 5-semialdehyde + NADP+ + H2O <=> L-Glutamate + NADPH + H+ (R13148, EC 1.2.1.88). Catalysed by 1-pyrroline-5-carboxylate dehydrogenase: C2138_05345; RHH-type transcriptional regulator, proline utilization regulon repressor / proline dehydrogenase / delta 1-pyrroline-5-carboxylate dehydrogenase: C2138_00295.

GDP-L-Fuc biosynthesis, GDP-Man => GDP-L-Fuc (module M01016, complete in this genome):
Step 1: GDP-mannose <=> GDP-4-dehydro-6-deoxy-D-mannose. GDP-mannose <=> GDP-4-dehydro-6-deoxy-D-mannose + H2O (R00888, EC 4.2.1.47). Catalysed by GDPmannose 4,6-dehydratase: gmd (C2138_02960), gmd (C2138_02985).
Step 2: GDP-4-dehydro-6-deoxy-D-mannose <=> GDP-L-fucose. GDP-L-fucose + NADP+ <=> GDP-4-dehydro-6-deoxy-D-mannose + NADPH + H+ (R05692, EC 1.1.1.271). Catalysed by GDP-L-fucose synthase: C2138_02965.

beta-Oxidation (module M00087, partly present):
Step 1: Palmitoyl-CoA <=> trans-Hexadec-2-enoyl-CoA. Palmitoyl-CoA + FAD <=> trans-Hexadec-2-enoyl-CoA + FADH2 (R01279, EC 1.3.3.6, 1.3.8.7). Catalysed by acyl-CoA oxidase: C2138_11770; acyl-CoA dehydrogenase: C2138_01265.
Step 2: trans-Hexadec-2-enoyl-CoA <=> (S)-3-Hydroxyhexadecanoyl-CoA. Reaction R04738. No gene is listed for this step.
Step 3: (S)-3-Hydroxyhexadecanoyl-CoA <=> 3-Oxopalmitoyl-CoA. Reaction R04737. No gene is listed for this step.
Step 4: 3-Oxopalmitoyl-CoA <=> Tetradecanoyl-CoA + Acetyl-CoA. Tetradecanoyl-CoA + Acetyl-CoA <=> CoA + 3-Oxopalmitoyl-CoA (R03991, EC 2.3.1.16). Catalysed by acetyl-CoA acyltransferase: C2138_07000.
Step 5: Tetradecanoyl-CoA <=> trans-Tetradec-2-enoyl-CoA. Tetradecanoyl-CoA + FAD <=> trans-Tetradec-2-enoyl-CoA + FADH2 (R03990, EC 1.3.3.6, 1.3.8.7). Catalysed by acyl-CoA oxidase: C2138_11770; acyl-CoA dehydrogenase: C2138_01265.
Step 6: trans-Tetradec-2-enoyl-CoA <=> (S)-3-Hydroxytetradecanoyl-CoA. Reaction R04740. No gene is listed for this step.
Step 7: (S)-3-Hydroxytetradecanoyl-CoA <=> 3-Oxotetradecanoyl-CoA. Reaction R04739. No gene is listed for this step.
Step 8: 3-Oxotetradecanoyl-CoA <=> Lauroyl-CoA + Acetyl-CoA. Lauroyl-CoA + Acetyl-CoA <=> CoA + 3-Oxotetradecanoyl-CoA (R03858, EC 2.3.1.16). Catalysed by acetyl-CoA acyltransferase: C2138_07000.
Step 9: Lauroyl-CoA <=> 2-trans-Dodecenoyl-CoA. Lauroyl-CoA + FAD <=> 2-trans-Dodecenoyl-CoA + FADH2 (R03857, EC 1.3.3.6, 1.3.8.7). Catalysed by acyl-CoA oxidase: C2138_11770; acyl-CoA dehydrogenase: C2138_01265.
Step 10: 2-trans-Dodecenoyl-CoA <=> (S)-3-Hydroxydodecanoyl-CoA. Reaction R04170. No gene is listed for this step.
Step 11: (S)-3-Hydroxydodecanoyl-CoA <=> 3-Oxododecanoyl-CoA. Reaction R04741. No gene is listed for this step.
Step 12: 3-Oxododecanoyl-CoA <=> Decanoyl-CoA + Acetyl-CoA. Decanoyl-CoA + Acetyl-CoA <=> CoA + 3-Oxododecanoyl-CoA (R04742, EC 2.3.1.16). Catalysed by acetyl-CoA acyltransferase: C2138_07000.
Step 13: Decanoyl-CoA <=> trans-Dec-2-enoyl-CoA. Decanoyl-CoA + FAD <=> trans-Dec-2-enoyl-CoA + FADH2 (R04754, EC 1.3.3.6, 1.3.8.7). Catalysed by acyl-CoA oxidase: C2138_11770; acyl-CoA dehydrogenase: C2138_01265.
Step 14: trans-Dec-2-enoyl-CoA <=> (S)-Hydroxydecanoyl-CoA. Reaction R04744. No gene is listed for this step.
Step 15: (S)-Hydroxydecanoyl-CoA <=> 3-Oxodecanoyl-CoA. Reaction R04743. No gene is listed for this step.
Step 16: 3-Oxodecanoyl-CoA <=> Octanoyl-CoA + Acetyl-CoA. Octanoyl-CoA + Acetyl-CoA <=> CoA + 3-Oxodecanoyl-CoA (R03778, EC 2.3.1.16). Catalysed by acetyl-CoA acyltransferase: C2138_07000.
Step 17: Octanoyl-CoA <=> trans-Oct-2-enoyl-CoA. Octanoyl-CoA + FAD <=> trans-Oct-2-enoyl-CoA + FADH2 (R03777, EC 1.3.3.6, 1.3.8.7). Catalysed by acyl-CoA oxidase: C2138_11770; acyl-CoA dehydrogenase: C2138_01265.
Step 18: trans-Oct-2-enoyl-CoA <=> (S)-3-Hydroxyoctanoyl-CoA. Reaction R04746. No gene is listed for this step.
Step 19: (S)-3-Hydroxyoctanoyl-CoA <=> 3-Oxooctanoyl-CoA. Reaction R04745. No gene is listed for this step.
Step 20: 3-Oxooctanoyl-CoA <=> Hexanoyl-CoA + Acetyl-CoA. Hexanoyl-CoA + Acetyl-CoA <=> CoA + 3-Oxooctanoyl-CoA (R04747, EC 2.3.1.16). Catalysed by acetyl-CoA acyltransferase: C2138_07000.
Step 21: Hexanoyl-CoA <=> trans-Hex-2-enoyl-CoA. Hexanoyl-CoA + FAD <=> trans-Hex-2-enoyl-CoA + FADH2 (R04751, EC 1.3.3.6, 1.3.8.7). Catalysed by acyl-CoA oxidase: C2138_11770; acyl-CoA dehydrogenase: C2138_01265.
Step 22: trans-Hex-2-enoyl-CoA <=> (S)-Hydroxyhexanoyl-CoA. Reaction R04749. No gene is listed for this step.
Step 23: (S)-Hydroxyhexanoyl-CoA <=> 3-Oxohexanoyl-CoA. Reaction R04748. No gene is listed for this step.
Step 24: 3-Oxohexanoyl-CoA <=> Butanoyl-CoA + Acetyl-CoA. Acetyl-CoA + Butanoyl-CoA <=> CoA + 3-Oxohexanoyl-CoA (R01177, EC 2.3.1.16, 2.3.1.9). Catalysed by acetyl-CoA C-acetyltransferase: C2138_01180, C2138_04200, C2138_12815; acetyl-CoA acyltransferase: C2138_07000.
Step 25: Butanoyl-CoA <=> Crotonoyl-CoA. Butanoyl-CoA + FAD <=> FADH2 + Crotonoyl-CoA (R01175, EC 1.3.3.6, 1.3.8.7). Catalysed by acyl-CoA oxidase: C2138_11770; acyl-CoA dehydrogenase: C2138_01265.
Step 26: Crotonoyl-CoA <=> (S)-3-Hydroxybutanoyl-CoA. Reaction R03026. No gene is listed for this step.
Step 27: (S)-3-Hydroxybutanoyl-CoA <=> Acetoacetyl-CoA. Reaction R01975. No gene is listed for this step.
Step 28: Acetoacetyl-CoA <=> Acetyl-CoA. 2 Acetyl-CoA <=> CoA + Acetoacetyl-CoA (R00238, EC 2.3.1.16, 2.3.1.9). Catalysed by acetyl-CoA C-acetyltransferase: C2138_01180, C2138_04200, C2138_12815; acetyl-CoA acyltransferase: C2138_07000.

Tetrahydrofolate biosynthesis, GTP => THF (module M00126, partly present):
Step 1: GTP <=> Formamidopyrimidine nucleoside triphosphate. GTP + H2O <=> Formamidopyrimidine nucleoside triphosphate (R00428, EC 3.5.4.16). Catalysed by GTP cyclohydrolase IA: folE (C2138_11485).
Step 2: Formamidopyrimidine nucleoside triphosphate <=> 2,5-Diaminopyrimidine nucleoside triphosphate. Formamidopyrimidine nucleoside triphosphate + H2O <=> 2,5-Diaminopyrimidine nucleoside triphosphate + Formate (R05046, EC 3.5.4.16). Catalysed by GTP cyclohydrolase IA: folE.
Step 3: 2,5-Diaminopyrimidine nucleoside triphosphate <=> 2,5-Diamino-6-(5'-triphosphoryl-3',4'-trihydroxy-2'-oxopentyl)-amino-4-oxopyrimidine (R05048, EC 3.5.4.16). Catalysed by GTP cyclohydrolase IA: folE.
Step 4: 2,5-Diamino-6-(5'-triphosphoryl-3',4'-trihydroxy-2'-oxopentyl)-amino-4-oxopyrimidine <=> 7,8-Dihydroneopterin 3'-triphosphate. 7,8-Dihydroneopterin 3'-triphosphate + H2O <=> 2,5-Diamino-6-(5'-triphosphoryl-3',4'-trihydroxy-2'-oxopentyl)-amino-4-oxopyrimidine (R04639, EC 3.5.4.16). Catalysed by GTP cyclohydrolase IA: folE.
Step 5: 7,8-Dihydroneopterin 3'-triphosphate <=> Dihydroneopterin phosphate. Reaction R04638. No gene is listed for this step.
Step 6: Dihydroneopterin phosphate <=> 7,8-Dihydroneopterin. Reaction R04621. No gene is listed for this step.
Step 7: 7,8-Dihydroneopterin <=> 6-(Hydroxymethyl)-7,8-dihydropterin. 7,8-Dihydroneopterin <=> Glycolaldehyde + 6-(Hydroxymethyl)-7,8-dihydropterin (R03504, EC 4.1.2.25). Catalysed by 7,8-dihydroneopterin aldolase/epimerase/oxygenase: folB (C2138_11475).
Step 8: 6-(Hydroxymethyl)-7,8-dihydropterin <=> 6-Hydroxymethyl-7,8-dihydropterin diphosphate. ATP + 6-(Hydroxymethyl)-7,8-dihydropterin <=> AMP + 6-Hydroxymethyl-7,8-dihydropterin diphosphate (R03503, EC 2.7.6.3). Catalysed by 2-amino-4-hydroxy-6-hydroxymethyldihydropteridine diphosphokinase: folK (C2138_11470).
Step 9: From the product of step 7: 6-(Hydroxymethyl)-7,8-dihydropterin <=> Dihydropteroate. 6-(Hydroxymethyl)-7,8-dihydropterin + 4-Aminobenzoate <=> Dihydropteroate + H2O (R03066, EC 2.5.1.15). Catalysed by dihydropteroate synthase: folP (C2138_01710), folP (C2138_11480).
Step 10: From the product of step 8: 6-Hydroxymethyl-7,8-dihydropterin diphosphate <=> Dihydropteroate. 6-Hydroxymethyl-7,8-dihydropterin diphosphate + 4-Aminobenzoate <=> Diphosphate + Dihydropteroate (R03067, EC 2.5.1.15). Catalysed by dihydropteroate synthase: folP.
Step 11: Dihydropteroate <=> Dihydrofolate. ATP + Dihydropteroate + L-Glutamate <=> ADP + Orthophosphate + Dihydrofolate (R02237, EC 6.3.2.12, 6.3.2.17). Catalysed by dihydrofolate synthase / folylpolyglutamate synthase: C2138_07850.
Step 12: Dihydrofolate <=> Tetrahydrofolate. Tetrahydrofolate + NAD+ <=> Dihydrofolate + NADH + H+ (R00936, EC 1.5.1.3). Catalysed by dihydrofolate reductase: C2138_04480. Alternatively: Tetrahydrofolate + NADP+ <=> Dihydrofolate + NADPH + H+ (R00939, EC 1.5.1.3). Catalysed by dihydrofolate reductase: C2138_04480.

Heme biosynthesis, plants and bacteria, glutamate => heme (module M00121, partly present):
Step 1: L-Glutamate <=> L-Glutamyl-tRNA(Glu). tRNA(Glu) + L-Glutamate + ATP <=> L-Glutamyl-tRNA(Glu) + Diphosphate + AMP (R05578, EC 6.1.1.17). Catalysed by glutamyl-tRNA synthetase: C2138_09195.
Step 2: L-Glutamyl-tRNA(Glu) <=> (S)-4-Amino-5-oxopentanoate. L-Glutamyl-tRNA(Glu) + NADPH + H+ <=> (S)-4-Amino-5-oxopentanoate + tRNA(Glu) + NADP+ (R04109, EC 1.2.1.70). Catalysed by glutamyl-tRNA reductase: C2138_06295.
Step 3: (S)-4-Amino-5-oxopentanoate <=> 5-Aminolevulinate. 5-Aminolevulinate <=> (S)-4-Amino-5-oxopentanoate (R02272, EC 5.4.3.8). Catalysed by glutamate-1-semialdehyde 2,1-aminomutase: C2138_05350, hemL (C2138_06255).
Step 4: 5-Aminolevulinate <=> Porphobilinogen. 2 5-Aminolevulinate <=> Porphobilinogen + 2 H2O (R00036, EC 4.2.1.24). Catalysed by porphobilinogen synthase: C2138_06260.
Step 5: Porphobilinogen <=> Hydroxymethylbilane. 4 Porphobilinogen + H2O <=> Hydroxymethylbilane + 4 Ammonia (R00084, EC 2.5.1.61). Catalysed by hydroxymethylbilane synthase: C2138_06270.
Step 6: Hydroxymethylbilane <=> Uroporphyrinogen III. Hydroxymethylbilane <=> Uroporphyrinogen III + H2O (R03165, EC 4.2.1.75). Catalysed by uroporphyrinogen-III synthase: C2138_00250, C2138_06265.
Step 7: Uroporphyrinogen III <=> Coproporphyrinogen III. Uroporphyrinogen III <=> Coproporphyrinogen III + 4 CO2 (R03197, EC 4.1.1.37). Catalysed by uroporphyrinogen decarboxylase: C2138_06290.
Step 8: Coproporphyrinogen III <=> Protoporphyrinogen IX. Reaction R03220 or R06895. No gene is listed for this step.
Step 9: Protoporphyrinogen IX <=> Protoporphyrin. Protoporphyrinogen IX + 3 Oxygen <=> Protoporphyrin + 3 Hydrogen peroxide (R03222, EC 1.3.3.4). Catalysed by protoporphyrinogen/coproporphyrinogen III oxidase: C2138_06285.
Step 10: Protoporphyrin <=> Heme. Protoporphyrin + Fe2+ <=> Heme + 2 H+ (R00310, EC 4.98.1.1). Catalysed by protoporphyrin/coproporphyrin ferrochelatase: C2138_06275.

Methionine biosynthesis, aspartate => homoserine => methionine (module M00017, partly present):
Step 1: L-Aspartate <=> 4-Phospho-L-aspartate. Reaction R00480 (C2138_10410), as in step 1 of module M00016.
Step 2: 4-Phospho-L-aspartate <=> L-Aspartate 4-semialdehyde. Reaction R02291 (C2138_10405), as in step 2 of module M00016.
Step 3: L-Aspartate 4-semialdehyde <=> L-Homoserine. Reaction R01773 (C2138_03970), as in step 3 of module M00018. Alternatively: Reaction R01775 (C2138_03970), as in step 3 of module M00018.
Step 4: L-Homoserine <=> O-Succinyl-L-homoserine. Succinyl-CoA + L-Homoserine <=> CoA + O-Succinyl-L-homoserine (R01777, EC 2.3.1.46). Catalysed by homoserine O-acetyltransferase/O-succinyltransferase: C2138_03805.
